AGORA2 Sarcina nov ERR2221284: Arginine and proline metabolism
Organism: Sarcina nov ERR2221284
14 reactions and 23 genes.

- 5-Deoxyadenosine + H2O => 5-deoxyribose + Adenine in the cytosol. 5-deoxyadenosine nuclosidase, no gene assigned.
- N(2)-acetyl-L-ornithine + 2-Oxoglutarate <=> 2-acetamido-5-oxopentanoate + L-glutamate in the cytosol. acetylornithine transaminase (EC 2.6.1.11), encoded by ERR2221284.contigs.RAST.CDS.927 or ERR2221284.contigs.RAST.CDS.1577. MetaNetX MNXR30610.
- ATP + L-glutamate => ADP + L-Glutamate 5-phosphate in the cytosol. glutamate 5-kinase (EC 2.7.2.11), encoded by ERR2221284.contigs.RAST.CDS.656. MetaNetX MNXR32778.
- L-Glutamate 5-phosphate + H+ + NADPH <=> L-Glutamate 5-semialdehyde + NADP+ + phosphate in the cytosol. Glutamate-5-semialdehyde dehydrogenase, reversible (EC 1.2.1.41), encoded by ERR2221284.contigs.RAST.CDS.655. MetaNetX MNXR2454.
- N(2)-acetyl-L-ornithine + L-glutamate <=> N-acetyl-L-glutamate(2-) + Ornithine in the cytosol. ornithine transacetylase (EC 2.3.1.35), encoded by ERR2221284.contigs.RAST.CDS.929. MetaNetX MNXR32051.
- N-acetyl-L-glutamate(2-) + ATP => N-acetyl-L-gamma-glutamyl phosphate(3-) + ADP in the cytosol. acetylglutamate kinase (EC 2.7.2.8), encoded by ERR2221284.contigs.RAST.CDS.928. MetaNetX MNXR382.
- S-Adenosyl-L-methionine + H+ => S-Adenosylmethioninamine + CO2 in the cytosol. Adenosylmethionine Decarboxylase (EC 4.1.1.50), encoded by ERR2221284.contigs.RAST.CDS.1723. Rhea 15984; KEGG R00178; MetaNetX MNXR95455.
- ATP + CO2 + Ammonium => ADP + Carbamoyl phosphate + 2 H+ in the cytosol. Carbamate kinase, encoded by ERR2221284.contigs.RAST.CDS.1367.
- 2-Oxoglutarate + erythro-4-hydroxy-L-glutamate(1-) => 4-hydroxy-2-oxoglutarate(2-) + L-glutamate in the cytosol. L-Erythro-4-Hydroxyglutamate:2-Oxoglutarate Aminotransferase (EC 2.6.1.1), encoded by ERR2221284.contigs.RAST.CDS.2151 or ERR2221284.contigs.RAST.CDS.3027 or ERR2221284.contigs.RAST.CDS.1203 or ERR2221284.contigs.RAST.CDS.1557. MetaNetX MNXR33771.
- 4-hydroxy-2-oxoglutarate(2-) <=> glyoxylate + Pyruvate in the cytosol. 2-dehydro-3-deoxy-phosphogluconate aldolase (EC 4.1.2.14), encoded by ERR2221284.contigs.RAST.CDS.2814 and ERR2221284.contigs.RAST.CDS.2814. MetaNetX MNXR1487.
- 5-Methylthioadenosine + H2O => 5-Methylthio-D-ribose + Adenine in the cytosol. methylthioadenosine nucleosidase (EC 3.2.2.16), encoded by (ERR2221284.contigs.RAST.CDS.2589 or ERR2221284.contigs.RAST.CDS.1907) and (ERR2221284.contigs.RAST.CDS.1907 or ERR2221284.contigs.RAST.CDS.2589). MetaNetX MNXR3638.
- NADP+ + L-proline <=> 1-Pyrroline-5-carboxylate + 2 H+ + NADPH in the cytosol. L-ProlineNADP+ 5-oxidoreductase (EC 1.5.1.2), encoded by ERR2221284.contigs.RAST.CDS.149. MetaNetX MNXR7299.
- NAD+ + L-proline => 1-Pyrroline-5-carboxylate + 2 H+ + NADH in the cytosol. L-ProlineNAD+ 5-Oxidoreductase (EC 1.5.1.2, 1.5.99.8), encoded by ERR2221284.contigs.RAST.CDS.149. Rhea 14108; KEGG R01248; MetaNetX MNXR102303.
- H2O + 2 H+ + Urea => CO2 + 2 Ammonium in the cytosol. urease (EC 3.5.1.5), encoded by (ERR2221284.contigs.RAST.CDS.2628 and ERR2221284.contigs.RAST.CDS.2627 and ERR2221284.contigs.RAST.CDS.2629) or (ERR2221284.contigs.RAST.CDS.2630 and ERR2221284.contigs.RAST.CDS.2632 and ERR2221284.contigs.RAST.CDS.2633 and ERR2221284.contigs.RAST.CDS.2631). MetaNetX MNXR84402.